Pathway: Biosynthesis of cofactors - Patiria miniata (bat star)
KEGG pathway pmin01240
Organism: Patiria miniata (bat star) (Eukaryotes > Animals > other Deuterostomes > Echinoderms)
Derived from the reference map by orthology, which does not show that the pathway is active here.
Only part of this genome's gene assignments is listed here.
Class: Pathway map

## Reactions
L-Glutamate => L-Glutamyl-tRNA(Glu). tRNA(Glu) + L-Glutamate + ATP <=> L-Glutamyl-tRNA(Glu) + Diphosphate + AMP (R05578, EC 6.1.1.17). Catalysed by glutamyl-tRNA synthetase: ears2 (119739785).
Deamino-NAD+ => NAD+. ATP + Deamino-NAD+ + L-Glutamine + H2O <=> AMP + Diphosphate + NAD+ + L-Glutamate (R00257, EC 6.3.5.1). Catalysed by NAD+ synthase (glutamine-hydrolysing): 119741493.
2-Polyprenyl-3-methyl-6-methoxy-1,4-benzoquinone => 2-Polyprenyl-3-methyl-5-hydroxy-6-methoxy-1,4-benzoquinone. 2-Polyprenyl-3-methyl-6-methoxy-1,4-benzoquinone + NADH + Oxygen <=> 2-Polyprenyl-3-methyl-5-hydroxy-6-methoxy-1,4-benzoquinone + NAD+ + H2O (R13408, EC 1.14.13.253). Catalysed by 3-demethoxyubiquinone 3-hydroxylase (NADH): coq7 (119734764).
UDP-glucose => UDP-glucuronate. UDP-glucose + H2O + 2 NAD+ <=> UDP-glucuronate + 2 NADH + 2 H+ (R00286, EC 1.1.1.22). Catalysed by UDPglucose 6-dehydrogenase: ugdh (119738379).
(R)-4'-Phosphopantothenoyl-L-cysteine => Pantetheine 4'-phosphate. (R)-4'-Phosphopantothenoyl-L-cysteine <=> Pantetheine 4'-phosphate + CO2 (R03269, EC 4.1.1.36). Catalysed by phosphopantothenoylcysteine decarboxylase: ppcdc (119745292).
L-Glutamine => Carbamoyl phosphate. 2 ATP + L-Glutamine + HCO3- + H2O <=> 2 ADP + Orthophosphate + L-Glutamate + Carbamoyl phosphate (R00575, EC 6.3.5.5). Catalysed by carbamoyl-phosphate synthase / aspartate carbamoyltransferase / dihydroorotase: cad (119728544).
Carbamoyl phosphate => N-Carbamoyl-L-aspartate. Carbamoyl phosphate + L-Aspartate <=> Orthophosphate + N-Carbamoyl-L-aspartate (R01397, EC 2.1.3.2). Catalysed by carbamoyl-phosphate synthase / aspartate carbamoyltransferase / dihydroorotase: cad.
N-Carbamoyl-L-aspartate => (S)-Dihydroorotate. (S)-Dihydroorotate + H2O <=> N-Carbamoyl-L-aspartate (R01993, EC 3.5.2.3). Catalysed by carbamoyl-phosphate synthase / aspartate carbamoyltransferase / dihydroorotase: cad.
IMP => N6-(1,2-Dicarboxyethyl)-AMP. GTP + IMP + L-Aspartate <=> GDP + Orthophosphate + N6-(1,2-Dicarboxyethyl)-AMP (R01135, EC 6.3.4.4). Catalysed by adenylosuccinate synthase: 119740744.
Enzyme N6-(dihydrolipoyl)lysine <=> Enzyme N6-(lipoyl)lysine. Enzyme N6-(dihydrolipoyl)lysine + NAD+ <=> Enzyme N6-(lipoyl)lysine + NADH + H+ (R07618, EC 1.8.1.4). Catalysed by dihydrolipoyl dehydrogenase: dld (119737945).
